# Biosynthesis of various other secondary metabolites - Pseudomonas aeruginosa MTB-1
KEGG pathway paem00997
Organism: Pseudomonas aeruginosa MTB-1 (Prokaryotes > Bacteria > other Gammaproteobacteria > Pseudomonas)
Genes are placed on KEGG's reference pathway by orthology. The organism may not use every step.
Class: Metabolism > Biosynthesis of other secondary metabolites

Paerucumarin biosynthesis, tyrosine => paerucumarin (module M01068, complete in this genome)
(1) L-Tyrosine => (2S)-3-(4-Hydroxyphenyl)-2-isocyanopropanoate. L-Tyrosine + D-Ribulose 5-phosphate <=> (2S)-3-(4-Hydroxyphenyl)-2-isocyanopropanoate + Hydroxyacetone + Formaldehyde + Orthophosphate + H2O (R12150, EC 4.1.99.24). Catalysed by L-tyrosine isonitrile synthase: U769_13935.
(2) (2S)-3-(4-Hydroxyphenyl)-2-isocyanopropanoate => (2E)-3-(4-Hydroxyphenyl)-2-isocyanoprop-2-enoate. (2S)-3-(4-Hydroxyphenyl)-2-isocyanopropanoate + 2-Oxoglutarate + Oxygen <=> (2E)-3-(4-Hydroxyphenyl)-2-isocyanoprop-2-enoate + Succinate + CO2 + H2O (R12081, EC 1.14.20.9). Catalysed by L-tyrosine isonitrile desaturase/decarboxylase: U769_13930.
(3) (2E)-3-(4-Hydroxyphenyl)-2-isocyanoprop-2-enoate <=> Paerucumarin (R12884). Catalysed by paerucumarin biosynthesis protein PvcC: U769_13925; paerucumarin biosynthesis protein PvcD: U769_13920.

Further reactions
N6-Hydroxy-L-lysine => N6-Acetyl-N6-hydroxy-L-lysine. Acetyl-CoA + N6-Hydroxy-L-lysine <=> CoA + N6-Acetyl-N6-hydroxy-L-lysine (R03168, EC 2.3.1.102). Catalysed by acetyl CoA:N6-hydroxylysine acetyl transferase: U769_13095.

Compounds on the reference map, across all species
Pyruvate; Acetyl-CoA; L-Glutamate; 2-Oxoglutarate; Oxaloacetate; L-Alanine; L-Lysine; L-Aspartate; L-Serine; L-Ornithine; L-Tryptophan; L-Phenylalanine; L-Tyrosine; Malonyl-CoA; D-Fructose 6-phosphate; Anthranilate; Isopentenyl diphosphate; 3-Phospho-D-glycerate; Chorismate; D-Erythrose 4-phosphate; Geranylgeranyl diphosphate; L-Aspartate 4-semialdehyde; trans,trans-Farnesyl diphosphate; D-Ornithine; O-Phospho-L-serine; N6-Hydroxy-L-lysine; L-2,3-Diaminopropanoate; N6-Acetyl-N6-hydroxy-L-lysine; 2-Amino-4-chloro-4-pentenoic acid; Aerobactin; 3-Amino-4-hydroxybenzoate; N2-Citryl-N6-acetyl-N6-hydroxy-L-lysine; 2-Amino-4,5-dihydroxy-6-oxo-7-(phosphooxy)heptanoate; Grixazone B; Cyclooctat-9-en-7-ol; Dihydromonacolin L acid; 3alpha-Hydroxy-3,5-dihydromonacolin L acid; Monacolin L acid; Monacolin J acid; Dihydromonacolin L-[acyl-carrier protein]; (S)-2-Methylbutanoyl-[acp]; Lovastatin acid; N-[(2S)-2-Amino-2-carboxyethyl]-L-glutamate; (2S)-3-(4-Hydroxyphenyl)-2-isocyanopropanoate; (2E)-3-(4-Hydroxyphenyl)-2-isocyanoprop-2-enoate; Cyclooctat-9-ene-5,7-diol; Cyclooctatin; 2-[(L-Alanin-3-ylcarbamoyl)methyl]-2-hydroxybutanedioate; 2-[(2-Aminoethylcarbamoyl)methyl]-2-hydroxybutanedioate; 2-[(L-Alanin-3-ylcarbamoyl)methyl]-3-(2-aminoethylcarbamoyl)-2-hydroxypropanoate; Staphyloferrin B; N5-Citryl-D-ornithine; Staphyloferrin A; 4-Chloro-L-lysine; L-Propargylglycine; gamma-L-Glutamyl-L-propargylglycine; L-gamma-Glutamyl-(3R)-L-beta-ethynylserine; L-beta-Ethynylserine; Cyclo(L-Trp-L-Phe); N-Methyl-cyclo(L-Trp-L-Phe); (-)-Ditryptophenaline; Fumiquinazoline F; Fumiquinazoline F-indoline-2',3'-diol; Fumiquinazoline A; Fumiquinazoline C; Fumiquinazoline D; Paerucumarin

Modules complete in this genome
Paerucumarin biosynthesis, tyrosine => paerucumarin (M01068)

Related pathways
Glycolysis / Gluconeogenesis; Citrate cycle (TCA cycle); Alanine, aspartate and glutamate metabolism; Glycine, serine and threonine metabolism; Phenylalanine, tyrosine and tryptophan biosynthesis; Terpenoid backbone biosynthesis
